Heme synthesis in an organism or community that the file does not name
Subsystem of Psychrobacter_sp_S38_bc33_testmultiplegenomes (TheMEMOLab/SalmonMicrobialGenomeAtlas_SMGA), a genome-scale metabolic model of an organism or community that the file does not name. It holds 8 reactions and 7 genes.

1. Ferrochelatase, Cytosol
   Fe2+ + Protoporphyrin -> 2 H+ + Protoheme  (cytosol)
   Genes: Psychrobacter_sp._S38_bc33__testmultiplegenomes.RAST.CDS.1572

2. glutamate-1-semialdehyde aminotransferase, EC 5.4.3.8
   L-Glutamate 1-semialdehyde <-> 5-Amino-4-oxopentanoate  (cytosol)
   Genes: Psychrobacter_sp._S38_bc33__testmultiplegenomes.RAST.CDS.1291

3. Porphobilinogen Synthase, EC 4.2.1.24
   2 5-Amino-4-oxopentanoate -> 2 H2O + H+ + Porphobilinogen  (cytosol)
   Genes: Psychrobacter_sp._S38_bc33__testmultiplegenomes.RAST.CDS.284

4. Hydroxymethylbilane Synthase, EC 2.5.1.61, 4.3.1.8
   H2O + 4 Porphobilinogen -> Hydroxymethylbilane + 4 Ammonium  (cytosol)
   Genes: Psychrobacter_sp._S38_bc33__testmultiplegenomes.RAST.CDS.1208

5. Uroporphyrinogen-Iii Synthase, EC 4.2.1.75
   Hydroxymethylbilane -> H2O + Uroporphyrinogen III  (cytosol)
   Genes: Psychrobacter_sp._S38_bc33__testmultiplegenomes.RAST.CDS.1209

6. Uroporphyrinogen Decarboxylase (Uroporphyrinogen Iii), EC 4.1.1.37
   4 H+ + Uroporphyrinogen III -> 4 CO2 + Coproporphyrinogen III  (cytosol)
   Genes: Psychrobacter_sp._S38_bc33__testmultiplegenomes.RAST.CDS.1942

7. Coproporphyrinogen Oxidase (O2 Required), EC 1.3.3.3
   Coproporphyrinogen III + 2 H+ + O2 -> 2 CO2 + 2 H2O + Protoporphyrinogen IX  (cytosol)
   Genes: Psychrobacter_sp._S38_bc33__testmultiplegenomes.RAST.CDS.1380

8. uroporphyrinogen decarboxylase (uroporphyrinogen I)
   UroporphyrinogenI + 4 H+ -> 4 CO2 + Coproporphyrinogen I  (cytosol)
   Genes: Psychrobacter_sp._S38_bc33__testmultiplegenomes.RAST.CDS.1942

Genes: Psychrobacter_sp._S38_bc33__testmultiplegenomes.RAST.CDS.1380, Psychrobacter_sp._S38_bc33__testmultiplegenomes.RAST.CDS.1572, Psychrobacter_sp._S38_bc33__testmultiplegenomes.RAST.CDS.1291, Psychrobacter_sp._S38_bc33__testmultiplegenomes.RAST.CDS.1208, Psychrobacter_sp._S38_bc33__testmultiplegenomes.RAST.CDS.284, Psychrobacter_sp._S38_bc33__testmultiplegenomes.RAST.CDS.1209, Psychrobacter_sp._S38_bc33__testmultiplegenomes.RAST.CDS.1942